1496.3077.PATRIC.KEGGprot.bhi (csbl/cdifficile_diet_interactions): Aminobenzoate degradation
Organism: an organism or community that the file does not name
5 reactions and 9 genes.
The model file names no subsystems; reactions are grouped by the subsystem or pathway that their identifiers have in BiGG, VMH, KEGG or MetaCyc, so a group may be only a fragment of its pathway.
The model names genes by KEGG entries, such as phr:C6569_00880. These are probably homologs, not this organism's own genes.

- Vanillin + H2O + NAD <-> Vanillate + NADH + 2 H+ in the cytosol. vanillin:NAD oxidoreductase (EC 1.2.1.67), encoded by phr:C6569_00880.
- 3-Hydroxy-5-oxohexanoate + Acetyl-CoA <-> 3-Hydroxy-5-oxohexanoyl-CoA + Acetate in the cytosol. 3-hydroxy-5-oxohexanoyl-CoA:acetate CoA-transferase (EC 2.8.3.-, 2.8.3.8), encoded by cdf:CD630_26780 or cdc:CD196_2518.
- Cyanobenzene + 2 H2O <-> NH3 + Benzoate in the cytosol. Nitrile aminohydrolase (EC 3.5.5.1), encoded by cdf:CD630_28420 or lrs:PX52LOC_04805.
- Benzamide + H2O -> NH3 + Benzoate in the cytosol. Acylamide aminohydrolase (EC 3.5.1.4), encoded by fbt:D770_25305 or lagg:B0E33_10030 or vei:Veis_0353.
- 4-Hydroxybenzoate + H+ -> Phenol + CO2 in the cytosol. 4-Hydroxybenzoate Carboxy-Lyase (Phenol-Forming) (EC 4.1.1.61), encoded by din:Selin_2041.

Genes: phr:C6569_00880, cdf:CD630_26780, cdc:CD196_2518, cdf:CD630_28420, lrs:PX52LOC_04805, fbt:D770_25305, lagg:B0E33_10030, vei:Veis_0353, din:Selin_2041